Path2Models BMID000000141374: Pyrimidine metabolism
Organism: Bacillus weihenstephanensis (strain KBAB4)
83 reactions and 103 genes.
The model assigns no subsystems; reactions are grouped by the KEGG pathway of their KEGG reaction, so a group may be only a fragment of its pathway. Arrows are two-way because the pipeline did not curate directions.

reaction | equation | compartment | EC | gene rule | PMID
ATP:UMP phosphotransferase | UDP + ADP ⇌ ATP + UMP(2-) | intracellular | 2.7.4.14, 2.7.4.22, 2.7.4.25, 2.7.4.4 | BcerKBAB4_1663 or BcerKBAB4_3648 or BcerKBAB4_1420 or MetaCyc_GHRU_1779_MONOMER or MetaCyc_GHRU_3763_MONOMER or MetaCyc_GHRU_1537_MONOMER | -
UMP:diphosphate phospho-alpha-D-ribosyltransferase | uracil + 5-phosphoribosyl diphosphate ⇌ diphosphate(3-) + UMP(2-) | intracellular | 2.4.2.9 | BcerKBAB4_3718 or BcerKBAB4_5113 or MetaCyc_GHRU_3833_MONOMER or MetaCyc_GHRU_5257_MONOMER | -
Orotidine-5'-phosphate:diphosphate phospho-alpha-D-ribosyl-transferase | orotate + 5-phosphoribosyl diphosphate ⇌ diphosphate(3-) + orotidine 5'-phosphate(3-) | intracellular | 2.4.2.10 | BcerKBAB4_3709 or MetaCyc_GHRU_3824_MONOMER | -
orotidine-5'-phosphate carboxy-lyase (UMP-forming) | H(+) + orotidine 5'-phosphate(3-) ⇌ CO(2) + UMP(2-) | intracellular | 4.1.1.23 | BcerKBAB4_3710 or MetaCyc_GHRU_3825_MONOMER | -
ATP:uridine 5'-phosphotransferase | H(+) + ADP + UMP(2-) ⇌ uridine + ATP | intracellular | 2.7.1.48 | BcerKBAB4_0884 or BcerKBAB4_2807 or BcerKBAB4_2850 or BcerKBAB4_4227 or MetaCyc_GHRU_999_MONOMER or MetaCyc_GHRU_2922_MONOMER or MetaCyc_GHRU_2965_MONOMER or MetaCyc_GHRU_4343_MONOMER or MetaCyc_GHRU_343_MONOMER | -
UTP:uridine 5'-phosphotransferase | 2 H(+) + UDP + UMP(2-) ⇌ UTP (3-) + uridine | intracellular | 2.7.1.48 | BcerKBAB4_0884 or BcerKBAB4_2807 or BcerKBAB4_2850 or BcerKBAB4_4227 | -
GTP:uridine 5'-phosphotransferase | H(+) + uridine + GTP ⇌ H(+) + GDP(2-) + UMP(2-) | intracellular | 2.7.1.48 | BcerKBAB4_0884 or BcerKBAB4_2807 or BcerKBAB4_2850 or BcerKBAB4_4227 or MetaCyc_GHRU_999_MONOMER or MetaCyc_GHRU_2922_MONOMER or MetaCyc_GHRU_2965_MONOMER or MetaCyc_GHRU_4343_MONOMER or MetaCyc_GHRU_343_MONOMER | -
GTP:cytidine 5'-phosphotransferase | H(+) + cytidine + GTP ⇌ H(+) + GDP(2-) + CMP | intracellular | 2.7.1.-, 2.7.1.48 | BcerKBAB4_0884 or BcerKBAB4_2807 or BcerKBAB4_2850 or BcerKBAB4_4227 | -
ITP:uridine 5'-phosphotransferase | 2 H(+) + UMP(2-) + IDP ⇌ uridine + ITP(3-) | intracellular | 2.7.1.48 | BcerKBAB4_0884 or BcerKBAB4_2807 or BcerKBAB4_2850 or BcerKBAB4_4227 | -
ITP:cytidine 5'-phosphotransferase | 2 H(+) + CMP + IDP ⇌ cytidine + ITP(3-) | intracellular | 2.7.1.48 | BcerKBAB4_0884 or BcerKBAB4_2807 or BcerKBAB4_2850 or BcerKBAB4_4227 | -
ATP:cytidine 5'-phosphotransferase | H(+) + CMP + ADP ⇌ ATP + cytidine | intracellular | 2.7.1.-, 2.7.1.48, 2.7.1.76 | BcerKBAB4_0884 or BcerKBAB4_2807 or BcerKBAB4_2850 or BcerKBAB4_4227 | -
UTP:cytidine 5'-phosphotransferase | 2 H(+) + UDP + CMP ⇌ UTP (3-) + cytidine | intracellular | 2.7.1.48 | BcerKBAB4_0884 or BcerKBAB4_2807 or BcerKBAB4_2850 or BcerKBAB4_4227 | -
dATP:cytidine 5'-phosphotransferase | H(+) + CMP + dADP ⇌ dATP + cytidine | intracellular | 2.7.1.48 | BcerKBAB4_0884 or BcerKBAB4_2807 or BcerKBAB4_2850 or BcerKBAB4_4227 | -
dGTP:cytidine 5'-phosphotransferase | 2 H(+) + CMP + dGDP ⇌ cytidine + dGTP(3-) | intracellular | 2.7.1.48 | BcerKBAB4_0884 or BcerKBAB4_2807 or BcerKBAB4_2850 or BcerKBAB4_4227 | -
dTTP:cytidine 5'-phosphotransferase | 2 H(+) + dTDP + CMP ⇌ cytidine + dTTP(3-) | intracellular | 2.7.1.48 | BcerKBAB4_0884 or BcerKBAB4_2807 or BcerKBAB4_2850 or BcerKBAB4_4227 | -
dCTP:cytidine 5'-phosphotransferase | 2 H(+) + CMP + dCDP ⇌ cytidine + dCTP(3-) | intracellular | 2.7.1.48 | BcerKBAB4_0884 or BcerKBAB4_2807 or BcerKBAB4_2850 or BcerKBAB4_4227 | -
dUTP:cytidine 5'-phosphotransferase | 2 H(+) + CMP + dUDP ⇌ cytidine + dUTP(3-) | intracellular | 2.7.1.48 | BcerKBAB4_0884 or BcerKBAB4_2807 or BcerKBAB4_2850 or BcerKBAB4_4227 | -
Cytidine-5'-monophosphate phosphohydrolase | H2O + CMP ⇌ cytidine + phosphate | intracellular | 3.1.3.1, 3.1.3.2, 3.1.3.5 | BcerKBAB4_2900 or BcerKBAB4_3931 | -
Cytidine aminohydrolase | H(+) + H2O + cytidine ⇌ NH4(+) + uridine | intracellular | 3.5.4.5 | BcerKBAB4_1755 or BcerKBAB4_4152 or MetaCyc_GHRU_1871_MONOMER or MetaCyc_GHRU_4268_MONOMER | -
UTP:ammonia ligase (ADP-forming) | 2 H(+) + CTP(3-) + ADP + phosphate ⇌ UTP (3-) + NH4(+) + ATP | intracellular | 6.3.4.2 | BcerKBAB4_5136 | -
dCMP aminohydrolase | H(+) + H2O + dCMP(2-) ⇌ NH4(+) + dUMP | intracellular | 3.5.4.12, 3.5.4.14 | BcerKBAB4_4177 or MetaCyc_GHRU_23_MONOMER | -
5,10-methylenetetrahydrofolate,NADPH:dUMP C-methyltransferase | H(+) + (6R)-5,10-methylenetetrahydrofolate + dUMP + NADPH ⇌ dTMP + NADP(+) + (6S)-5,6,7,8-tetrahydrofolate | intracellular | 2.1.1.148 | BcerKBAB4_3449 or MetaCyc_GHRU_3564_MONOMER | -
5,10-Methylenetetrahydrofolate:dUMP C-methyltransferase | (6R)-5,10-methylenetetrahydrofolate + dUMP ⇌ dTMP + dihydrofolate(2-) | intracellular | 2.1.1.45 | BcerKBAB4_2061 or MetaCyc_GHRU_2177_MONOMER | -
ATP:dTMP phosphotransferase | dTDP + ADP ⇌ dTMP + ATP | intracellular | 2.7.4.12, 2.7.4.9 | BcerKBAB4_0025 or MetaCyc_GHRU_37_MONOMER | -
Thymidylate 5'-phosphohydrolase | H2O + dTMP ⇌ thymidine + phosphate | intracellular | 3.1.3.35, 3.1.3.5 | BcerKBAB4_2900 or BcerKBAB4_3931 | -
ATP:thymidine 5'-phosphotransferase | H(+) + dTMP + ADP ⇌ ATP + thymidine | intracellular | 2.7.1.21 | BcerKBAB4_5128 or BcerKBAB4_5292 or MetaCyc_GHRU_5272_MONOMER or MetaCyc_GHRU_5847_MONOMER | -
thymidine:phosphate deoxy-alpha-D-ribosyltransferase | thymidine + phosphate ⇌ thymine + 2-deoxy-alpha-D-ribose 1-phosphate(2-) | intracellular | 2.4.2.2, 2.4.2.4 | MetaCyc_GHRU_1870_MONOMER or MetaCyc_GHRU_4031_MONOMER | -
deoxyuridine:orthophosphate 2-deoxy-D-ribosyltransferase | 2'-deoxyuridine + phosphate ⇌ uracil + 2-deoxy-alpha-D-ribose 1-phosphate(2-) | intracellular | 2.4.2.1, 2.4.2.2, 2.4.2.23, 2.4.2.4 | BcerKBAB4_1386 or BcerKBAB4_3917 or MetaCyc_GHRU_1870_MONOMER or MetaCyc_GHRU_4031_MONOMER | -
Uridine:phosphate alpha-D-ribosyltransferase | uridine + phosphate ⇌ uracil + alpha-D-ribose 1-phosphate(2-) | intracellular | 2.4.2.2, 2.4.2.3 | MetaCyc_GHRU_1870_MONOMER or MetaCyc_GHRU_4031_MONOMER | -
Cytidine:orthophosphate alpha-D-ribosyltransferase | cytidine + phosphate ⇌ alpha-D-ribose 1-phosphate(2-) + cytosine | intracellular | 2.4.2.2 | BcerKBAB4_1754 or BcerKBAB4_3916 | -
Cytidine ribohydrolase | H2O + cytidine ⇌ beta-D-ribose + cytosine | intracellular | 3.2.2.1, 3.2.2.3, 3.2.2.8 | BcerKBAB4_1754 or BcerKBAB4_3916 | -
Cytosine aminohydrolase | H(+) + H2O + cytosine ⇌ NH4(+) + uracil | intracellular | 3.5.4.1 | - | -
Deoxycytidine aminohydrolase | H(+) + H2O + 2'-deoxycytidine ⇌ NH4(+) + 2'-deoxyuridine | intracellular | 3.5.4.14, 3.5.4.5 | BcerKBAB4_1755 or BcerKBAB4_4152 | -
ATP:deoxyuridine 5'-phosphotransferase | H(+) + dUMP + ADP ⇌ ATP + 2'-deoxyuridine | intracellular | 2.7.1.21, 2.7.1.76 | BcerKBAB4_5128 or BcerKBAB4_5292 or MetaCyc_GHRU_5272_MONOMER or MetaCyc_GHRU_5847_MONOMER | -
R09983 | H(+) + H2O + (Z)-3-aminoacrylate ⇌ NH4(+) + 3-oxopropanoate | intracellular | 3.5.1.- | - | -
3-hydroxypropionate:NADP+ oxidoreductase | H(+) + 3-oxopropanoate + NADPH ⇌ NADP(+) + 3-hydroxypropanoate | intracellular | 1.1.1.-, 1.1.1.298 | - | -
NADPH:oxidized-thioredoxin oxidoreductase | H(+) + thioredoxin disulfide + NADPH ⇌ thioredoxin + NADP(+) | intracellular | 1.6.4.5, 1.8.1.9 | BcerKBAB4_0332 or BcerKBAB4_1417 or BcerKBAB4_4748 or BcerKBAB4_4951 or MetaCyc_GHRU_5096_MONOMER or MetaCyc_GHRU_4891_MONOMER | -
2'-Deoxyuridine 5'-diphosphate:oxidized-thioredoxin 2'-oxidoreductase | thioredoxin + UDP ⇌ thioredoxin disulfide + H2O + dUDP | intracellular | 1.17.4.1 | BcerKBAB4_1268 or BcerKBAB4_1269 or BcerKBAB4_1270 or MetaCyc_GHRU_1385_MONOMER or MetaCyc_GHRU_1386_MONOMER or MetaCyc_GHRU_1387_MONOMER | -
dUTP:uridine 5'-phosphotransferase | 2 H(+) + dUDP + UMP(2-) ⇌ uridine + dUTP(3-) | intracellular | 2.7.1.48 | BcerKBAB4_0884 or BcerKBAB4_2807 or BcerKBAB4_2850 or BcerKBAB4_4227 | -
2'-Deoxyuridine 5'-triphosphate:oxydized-thioredoxin 2'-oxidoreductase | thioredoxin disulfide + H2O + dUTP(3-) ⇌ UTP (3-) + thioredoxin | intracellular | 1.17.4.2 | BcerKBAB4_3290 | -
2'-Deoxyuridine 5'-triphosphate:oxydized-thioredoxin 2'-oxidoreductase | thioredoxin + CTP(3-) ⇌ thioredoxin disulfide + H2O + dCTP(3-) | intracellular | 1.17.4.2 | BcerKBAB4_3290 | -
dCTP:uridine 5'-phosphotransferase | 2 H(+) + dCDP + UMP(2-) ⇌ uridine + dCTP(3-) | intracellular | 2.7.1.48 | BcerKBAB4_0884 or BcerKBAB4_2807 or BcerKBAB4_2850 or BcerKBAB4_4227 | -
ATP:dCDP phosphotransferase | H(+) + ATP + dCDP ⇌ dCTP(3-) + ADP | intracellular | 2.7.4.6 | BcerKBAB4_1439 or MetaCyc_GHRU_1556_MONOMER | -
Deoxycytidine triphosphate:DNA deoxynucleotidyltransferase (DNA-directed) | diphosphate(3-) + DNA ⇌ dCTP(3-) + DNA | intracellular | 2.7.7.7 | BcerKBAB4_0002 or BcerKBAB4_0018 or BcerKBAB4_0026 or BcerKBAB4_2456 or BcerKBAB4_3297 or BcerKBAB4_3640 or BcerKBAB4_4174 or BcerKBAB4_4417 or BcerKBAB4_4434 or BcerKBAB4_5306 | -
dCTP aminohydrolase | H(+) + H2O + dCTP(3-) ⇌ NH4(+) + dUTP(3-) | intracellular | 3.5.4.13, 3.5.4.14 | - | -
dUTP nucleotidohydrolase | H2O + dUTP(3-) ⇌ H(+) + diphosphate(3-) + dUMP | intracellular | 3.6.1.19, 3.6.1.23 | BcerKBAB4_5521 or BcerKBAB4_4324 or MetaCyc_GHRU_3566_MONOMER or MetaCyc_GHRU_4521_MONOMER | -
ATP:dUMP phosphotransferase | dUDP + ADP ⇌ dUMP + ATP | intracellular | 2.7.4.14, 2.7.4.22, 2.7.4.25, 2.7.4.4, 2.7.4.9, 2.7.4.- | BcerKBAB4_0025 | -
UTP:RNA uridylyltransferase | diphosphate(3-) + A 3'-phosphopolynucleotide ⇌ UTP (3-) + A 3'-phosphopolynucleotide | intracellular | 2.7.7.48, 2.7.7.52, 2.7.7.6 | BcerKBAB4_0097 or BcerKBAB4_0098 or BcerKBAB4_0132 or BcerKBAB4_3693 or BcerKBAB4_5137 | -
polyribonucleotide:phosphate uridylyltransferase | UDP + A 3'-phosphopolynucleotide ⇌ A 3'-phosphopolynucleotide + phosphate | intracellular | 2.7.7.8 | BcerKBAB4_3629 | -
CTP:RNA cytidylyltransferase (DNA-directed) | A 3'-phosphopolynucleotide + CTP(3-) ⇌ diphosphate(3-) + A 3'-phosphopolynucleotide | intracellular | 2.7.7.48, 2.7.7.6 | BcerKBAB4_0097 or BcerKBAB4_0098 or BcerKBAB4_0132 or BcerKBAB4_3693 or BcerKBAB4_5137 | -
polyribonucleotide:phosphate cytidylyltransferase | CDP + A 3'-phosphopolynucleotide ⇌ A 3'-phosphopolynucleotide + phosphate | intracellular | 2.7.7.8 | BcerKBAB4_3629 | -
deoxythymidine triphosphate:DNA deoxynucleotidyltransferase (DNA-directed) | diphosphate(3-) + DNA ⇌ dTTP(3-) + DNA | intracellular | 2.7.7.7 | BcerKBAB4_0002 or BcerKBAB4_0018 or BcerKBAB4_0026 or BcerKBAB4_2456 or BcerKBAB4_3297 or BcerKBAB4_3640 or BcerKBAB4_4174 or BcerKBAB4_4417 or BcerKBAB4_4434 or BcerKBAB4_5306 | -
dTTP:uridine 5'-phosphotransferase | 2 H(+) + dTDP + UMP(2-) ⇌ uridine + dTTP(3-) | intracellular | 2.7.1.48 | BcerKBAB4_0884 or BcerKBAB4_2807 or BcerKBAB4_2850 or BcerKBAB4_4227 | -
ATP:dTDP phosphotransferase | H(+) + dTDP + ATP ⇌ dTTP(3-) + ADP | intracellular | 2.7.4.6 | BcerKBAB4_1439 or MetaCyc_GHRU_1556_MONOMER | -
dATP:uridine 5'-phosphotransferase | H(+) + dADP + UMP(2-) ⇌ dATP + uridine | intracellular | 2.7.1.48 | BcerKBAB4_0884 or BcerKBAB4_2807 or BcerKBAB4_2850 or BcerKBAB4_4227 | -
dGTP:uridine 5'-phosphotransferase | 2 H(+) + dGDP + UMP(2-) ⇌ uridine + dGTP(3-) | intracellular | 2.7.1.48 | BcerKBAB4_0884 or BcerKBAB4_2807 or BcerKBAB4_2850 or BcerKBAB4_4227 | -
Uridine 5'-monophosphate phosphohydrolase | H2O + UMP(2-) ⇌ uridine + phosphate | intracellular | 3.1.3.1, 3.1.3.2, 3.1.3.25, 3.1.3.31, 3.1.3.5, 3.1.4.16 | BcerKBAB4_2900 or BcerKBAB4_3931 | -
Uridine triphosphate pyrophosphohydrolase | H(+) + diphosphate(3-) + UMP(2-) ⇌ UTP (3-) + H2O | intracellular | 3.1.3.31, 3.1.4.1, 3.6.1.19, 3.6.1.23, 3.6.1.8, 3.6.1.9 | BcerKBAB4_4324 | -
ATP:UDP phosphotransferase | H(+) + UDP + ATP ⇌ UTP (3-) + ADP | intracellular | 2.7.4.6 | BcerKBAB4_1439 or MetaCyc_GHRU_1556_MONOMER | -
UTP:L-glutamine amido-ligase (ADP-forming) | 2 H(+) + CTP(3-) + ADP + L-glutamate + phosphate ⇌ UTP (3-) + H2O + ATP + L-glutamine zwitterion | intracellular | 6.3.4.2 | BcerKBAB4_5136 or MetaCyc_GHRU_5280_MONOMER | -
hydrogen-carbonate:L-glutamine amido-ligase (ADP-forming, carbamate-phosphorylating) | H2O + 2 ATP + L-glutamine zwitterion + bicarbonate ⇌ 2 H(+) + carbamoyl phosphate(2-) + 2 ADP + L-glutamate + phosphate | intracellular | 6.3.5.5 | BcerKBAB4_3713 or BcerKBAB4_3714 or MetaCyc_GHRU_3828_MONOMER or MetaCyc_GHRU_3829_MONOMER | -
carbamoyl-phosphate:L-aspartate carbamoyltransferase | H(+) + N-carbamoyl-L-aspartate(2-) + phosphate ⇌ carbamoyl phosphate(2-) + L-aspartate(1-) | intracellular | 2.1.3.2 | BcerKBAB4_3716 or MetaCyc_GHRU_3831_MONOMER | -
UTP phosphohydrolase | H(+) + H(+) + UDP + phosphate ⇌ UTP (3-) + H2O | intracellular | 3.1.3.31, 3.1.3.8, 3.6.1.15, 3.6.1.28, 3.6.1.3, 3.6.1.39, 3.6.1.5, 3.6.1.6, 3.6.1.9, 3.6.3.44, 3.6.4.1, 3.6.4.12, 3.6.4.13, 3.6.4.2, 3.6.4.8, 3.6.4.9 | MetaCyc_GHRU_4442_MONOMER or MetaCyc_GHRU_4738_MONOMER | -
ATP:dUDP phosphotransferase | H(+) + ATP + dUDP ⇌ dUTP(3-) + ADP | intracellular | 2.7.4.6 | BcerKBAB4_1439 | -
2'-Deoxycytidine diphosphate:oxidized-thioredoxin 2'-oxidoreductase | thioredoxin + CDP ⇌ thioredoxin disulfide + H2O + dCDP | intracellular | 1.17.4.1 | BcerKBAB4_1268 or BcerKBAB4_1269 or BcerKBAB4_1270 | -
ATP:dCMP phosphotransferase | dCDP + ADP ⇌ dCMP(2-) + ATP | intracellular | 2.7.4.14, 2.7.4.25, 2.7.4.- | BcerKBAB4_1420 or MetaCyc_GHRU_1537_MONOMER | -
ATP:deoxycitidine 5'-phosphotransferase | H(+) + dCMP(2-) + ADP ⇌ ATP + 2'-deoxycytidine | intracellular | 2.7.1.145, 2.7.1.21, 2.7.1.74, 2.7.1.76 | BcerKBAB4_0014 | -
2'-Deoxycytidine 5'-monophosphate phosphohydrolase | H2O + dCMP(2-) ⇌ 2'-deoxycytidine + phosphate | intracellular | 3.1.3.-, 3.1.3.5 | BcerKBAB4_2900 or BcerKBAB4_3931 | -
dCDP nucleotidohydrolase | H2O + dCDP ⇌ H(+) + dCMP(2-) + phosphate | intracellular | 3.6.1.12, 3.6.1.15, 3.6.1.19, 3.6.1.6, 3.6.1.9 | BcerKBAB4_1420 | -
uracil,FMNH2:oxygen oxidoreductase (uracil hydroxylating, ring-opening) | H(+) + (Z)-3-ureidoacrylate peracid + flavin mononucleotide ⇌ uracil + FMNH2 + dioxygen | intracellular | 1.14.99.46 | - | -
UDP phosphohydrolase | UDP + H2O ⇌ H(+) + UMP(2-) + phosphate | intracellular | 3.1.3.31, 3.6.1.15, 3.6.1.22, 3.6.1.42, 3.6.1.5, 3.6.1.6, 3.6.1.9, 3.6.4.9 | - | -
(S)-dihydroorotate:fumarate oxidoreductase | orotate + succinate(2-) ⇌ (S)-dihydroorotate + fumarate(2-) | intracellular | 1.3.98.1 | BcerKBAB4_3711 | -
(S)-dihydroorotate amidohydrolase | H2O + (S)-dihydroorotate ⇌ H(+) + N-carbamoyl-L-aspartate(2-) | intracellular | 3.5.2.3 | BcerKBAB4_3715 or BcerKBAB4_4689 or MetaCyc_GHRU_4807_MONOMER or MetaCyc_GHRU_3830_MONOMER | -
(S)-dihydroorotate:quinone oxidoreductase | orotate + a quinol ⇌ a quinone + (S)-dihydroorotate | intracellular | 1.3.5.2 | BcerKBAB4_3711 | -
(S)-dihydroorotate:NAD+ oxidoreductase | H(+) + NADH(2-) + orotate ⇌ (S)-dihydroorotate + NAD(+) | intracellular | 1.3.1.14, 1.3.3.2, 1.3.99.11 | BcerKBAB4_3711 or MetaCyc_GHRU_3826_MONOMER or MetaCyc_GHRU_3827_MONOMER | -
R09981 | H2O + (Z)-3-ureidoacrylate + NAD(+) ⇌ NADH(2-) + (Z)-3-ureidoacrylate peracid | intracellular | - | - | -
(Z)-3-ureidoacrylate-peracid amidohydrolase | H2O + (Z)-3-ureidoacrylate peracid ⇌ H(+) + (Z)-3-aminoperacrylic acid + carbamate | intracellular | 3.5.1.-, 3.5.1.110 | - | -
2',3'-Cyclic UMP 3'-nucleotidohydrolase | H2O + 2',3'-cyclic UMP ⇌ H(+) + 3'-UMP | intracellular | 3.1.4.16 | BcerKBAB4_2414 or BcerKBAB4_3374 or BcerKBAB4_3954 | -
2',3'-Cyclic CMP 3'-nucleotidohydrolase | H2O + 2',3'-cyclic CMP ⇌ H(+) + 3'-CMP | intracellular | 3.1.4.16 | BcerKBAB4_2414 or BcerKBAB4_3374 or BcerKBAB4_3954 | -
ATP:CDP phosphotransferase | H(+) + CDP + ATP ⇌ CTP(3-) + ADP | intracellular | 2.7.4.3, 2.7.4.6 | BcerKBAB4_1439 or MetaCyc_GHRU_1556_MONOMER | -
CTP phosphohydrolase | H2O + CTP(3-) ⇌ H(+) + CDP + phosphate | intracellular | 3.1.3.2, 3.1.3.8, 3.1.4.16, 3.1.4.37, 3.6.1.15, 3.6.1.28, 3.6.1.3, 3.6.1.5, 3.6.1.6, 3.6.1.9, 3.6.3.44, 3.6.4.1, 3.6.4.12, 3.6.4.13, 3.6.4.2, 3.6.4.8, 3.6.4.9 | MetaCyc_GHRU_4442_MONOMER or MetaCyc_GHRU_4738_MONOMER | -
ATP:CMP phosphotransferase | CDP + ADP ⇌ ATP + CMP | intracellular | 2.7.4.14, 2.7.4.25, 2.7.4.3 | BcerKBAB4_1420 or MetaCyc_GHRU_1537_MONOMER | -
CDP phosphohydrolase | H2O + CDP ⇌ H(+) + CMP + phosphate | intracellular | 3.1.3.2, 3.1.3.31, 3.1.4.16, 3.1.4.37, 3.6.1.15, 3.6.1.5, 3.6.1.6, 3.6.1.9, 3.6.4.9 | - | -

Genes: BcerKBAB4_1268, BcerKBAB4_1269, BcerKBAB4_1270, MetaCyc_GHRU_1385_MONOMER, MetaCyc_GHRU_1386_MONOMER, MetaCyc_GHRU_1387_MONOMER, BcerKBAB4_1663, BcerKBAB4_3648, BcerKBAB4_1420, MetaCyc_GHRU_1779_MONOMER, MetaCyc_GHRU_3763_MONOMER, MetaCyc_GHRU_1537_MONOMER, BcerKBAB4_3449, MetaCyc_GHRU_3564_MONOMER, BcerKBAB4_3713, BcerKBAB4_3714, MetaCyc_GHRU_3828_MONOMER, MetaCyc_GHRU_3829_MONOMER, BcerKBAB4_3716, MetaCyc_GHRU_3831_MONOMER, BcerKBAB4_3715, BcerKBAB4_4689, MetaCyc_GHRU_4807_MONOMER, MetaCyc_GHRU_3830_MONOMER, BcerKBAB4_3711, BcerKBAB4_3709, MetaCyc_GHRU_3824_MONOMER, BcerKBAB4_3629, BcerKBAB4_0097, BcerKBAB4_0098, BcerKBAB4_0132, BcerKBAB4_3693, BcerKBAB4_5137, BcerKBAB4_1439, MetaCyc_GHRU_1556_MONOMER, BcerKBAB4_5136, MetaCyc_GHRU_5280_MONOMER, BcerKBAB4_3718, BcerKBAB4_5113, MetaCyc_GHRU_3833_MONOMER, MetaCyc_GHRU_5257_MONOMER, BcerKBAB4_0884, BcerKBAB4_2807, BcerKBAB4_2850, BcerKBAB4_4227, MetaCyc_GHRU_999_MONOMER, MetaCyc_GHRU_2922_MONOMER, MetaCyc_GHRU_2965_MONOMER, MetaCyc_GHRU_4343_MONOMER, MetaCyc_GHRU_343_MONOMER, BcerKBAB4_2900, BcerKBAB4_3931, BcerKBAB4_1755, BcerKBAB4_4152, MetaCyc_GHRU_1871_MONOMER, MetaCyc_GHRU_4268_MONOMER, BcerKBAB4_1754, BcerKBAB4_3916, BcerKBAB4_0332, BcerKBAB4_1417, BcerKBAB4_4748, BcerKBAB4_4951, MetaCyc_GHRU_5096_MONOMER, MetaCyc_GHRU_4891_MONOMER, BcerKBAB4_3290, BcerKBAB4_0002, BcerKBAB4_0018, BcerKBAB4_0026, BcerKBAB4_2456, BcerKBAB4_3297, BcerKBAB4_3640, BcerKBAB4_4174, BcerKBAB4_4417, BcerKBAB4_4434, BcerKBAB4_5306, BcerKBAB4_0014, BcerKBAB4_4177, MetaCyc_GHRU_23_MONOMER, BcerKBAB4_5521, BcerKBAB4_4324, MetaCyc_GHRU_3566_MONOMER, MetaCyc_GHRU_4521_MONOMER, BcerKBAB4_0025, BcerKBAB4_5128, BcerKBAB4_5292, MetaCyc_GHRU_5272_MONOMER, MetaCyc_GHRU_5847_MONOMER, BcerKBAB4_1386, BcerKBAB4_3917, MetaCyc_GHRU_1870_MONOMER, MetaCyc_GHRU_4031_MONOMER, BcerKBAB4_2061, MetaCyc_GHRU_2177_MONOMER, MetaCyc_GHRU_37_MONOMER, BcerKBAB4_3710, MetaCyc_GHRU_3825_MONOMER, BcerKBAB4_2414, BcerKBAB4_3374, BcerKBAB4_3954, MetaCyc_GHRU_3826_MONOMER, MetaCyc_GHRU_3827_MONOMER, MetaCyc_GHRU_4442_MONOMER, MetaCyc_GHRU_4738_MONOMER